bsubtilis (hollowjellyfish0405/GEM-Analysis-gapseq-AlphaGEM-Zebrafish): heme b biosynthesis V (aerobic)
Organism: an organism or community that the file does not name
4 reactions and 1 gene.

1. Uroporphyrinogen-III carboxy-lyase, EC 4.1.1.37
   4 H+ + UroporphyrinogenIII -> 4 CO2 + CoproporphyrinogenIII  (cytosol)
   Genes: sp_P32395_P32395
   KEGG R03197; MetaNetX MNXR105140

2. Coproporphyrinogen:oxygen oxidoreductase(decarboxylating), EC 1.3.3.3
   2 H+ + O2 + CoproporphyrinogenIII -> 2 H2O + 2 CO2 + ProtoporphyrinogenIX  (cytosol)
   KEGG R03220; MetaNetX MNXR96880

3. coproporphyrinogen oxidase, EC 1.3.3.3
   2 H+ + 2 O2 + CoproporphyrinogenIII -> 2 CO2 + 2 H2O2 + ProtoporphyrinogenIX  (cytosol)

4. Uroporphyrinogen I carboxy-lyase, EC 4.1.1.37
   4 H+ + UroporphyrinogenI -> 4 CO2 + CoproporphyrinogenI  (cytosol)
   Genes: sp_P32395_P32395
   KEGG R04972; MetaNetX MNXR105141